Lactobacillus plantarum WCFS1 (Tjmoutinho/Lactobacillus): Glyoxylate and dicarboxylate metabolism
Organism: Lactiplantibacillus plantarum WCFS1
4 reactions and 2 genes.
The model file names no subsystems; reactions are grouped by the subsystem or pathway that their identifiers have in BiGG, VMH, KEGG or MetaCyc, so a group may be only a fragment of its pathway.

- NAD + Glycerate <=> NADH + H+ + Tartronate semialdehyde in the cytosol. (R)-Glycerate:NAD+ oxidoreductase (EC 1.1.1.60), encoded by 220668_._9_._peg_._2140 or 220668_._9_._peg_._2140.
- NADP + Glycerate <=> NADPH + H+ + Tartronate semialdehyde in the cytosol. (R)-Glycerate:NADP+ oxidoreductase (EC 1.1.1.60), encoded by 220668_._9_._peg_._2140 or 220668_._9_._peg_._2140.
- NADP + Glycolate <=> NADPH + Glyoxalate + H+ in the cytosol. Glycolate:NADP+ oxidoreductase (EC 1.1.1.26, 1.1.1.79), encoded by 220668_._9_._peg_._662 and 220668_._9_._peg_._662.
- NAD + Glycolate <=> NADH + Glyoxalate + H+ in the cytosol. Glycolate:NAD+ oxidoreductase (EC 1.1.1.26, 1.1.1.29, 1.1.99.14), encoded by (220668_._9_._peg_._662 and 220668_._9_._peg_._662) or 220668_._9_._peg_._662.

Genes: 220668_._9_._peg_._2140, 220668_._9_._peg_._662